Path2Models BMID000000142036: Thiamine metabolism
Organism: Danio rerio
6 reactions and 4 genes.
The model assigns no subsystems; reactions are grouped by the KEGG pathway of their KEGG reaction, so a group may be only a fragment of its pathway. Arrows are two-way because the pipeline did not curate directions.

1. Thiamin-triphosphate phosphohydrolase, EC 3.6.1.28
   Thiamin triphosphate + H2O <=> H(+) + Thiamine diphosphate + phosphate  (intracellular)
   Genes: thtpa or tpk1

2. ATP:thiamine-diphosphate phosphotransferase, EC 2.7.4.15, 2.7.6.2
   Thiamin triphosphate + ADP <=> ATP + Thiamine diphosphate  (intracellular)
   Genes: tpk1 or thtpa

3. Thiamin diphosphate phosphohydrolase, EC 3.6.1.15
   H2O + Thiamine diphosphate <=> H(+) + thiamine(1+) monophosphate(2-) + phosphate  (intracellular)
   Genes: ntpcr

4. ATP:thiamin-phosphate phosphotransferase, EC 2.7.4.16
   ATP + thiamine(1+) monophosphate(2-) <=> ADP + Thiamine diphosphate  (intracellular)
   Genes: ntpcr

5. ATP:thiamine diphosphotransferase, EC 2.7.6.2
   H(+) + AMP + Thiamine diphosphate <=> ATP + Thiamine  (intracellular)
   Genes: tpk1

6. L-cysteine:[ThiI] sulfurtransferase, EC 2.8.1.7
   L-cysteine zwitterion + [Enzyme]-cysteine <=> L-alanine zwitterion + [Enzyme]-S-sulfanylcysteine  (intracellular)
   Genes: nfs1

Genes: thtpa, tpk1, ntpcr, nfs1